Peptide metabolism in Arcobacter butzleri 7h1h
Subsystem of AGORA2 Arcobacter butzleri 7h1h, a genome-scale metabolic model of Arcobacter butzleri 7h1h, version 2.01. It holds 18 reactions and 4 genes.

1. Hydrolysis of L-alanyl-L-aspartate (ALAASP1c), EC 3.4.11.23
   L-alanyl-L-aspartate + Water <=> L-alanine + L-aspartate  (cytosol)
   Genes: A7H1H_RS03710 or A7H1H_RS03375 or A7H1H_RS02410 or A7H1H_RS06385
   MetaNetX MNXR63966

2. Hydrolysis of L-alanyl-L-glutamine (ALAGLN1c), EC 3.4.11.23
   L-alanyl-L-glutamine + Water <=> L-alanine + L-glutamine  (cytosol)
   Genes: A7H1H_RS03710 or A7H1H_RS03375 or A7H1H_RS02410 or A7H1H_RS06385
   MetaNetX MNXR63967

3. Hydrolysis of L-alanyl-L-glutamate (ALAGLU1c), EC 3.4.11.23
   L-alanyl-L-glutamate + Water <=> L-alanine + L-glutamate  (cytosol)
   Genes: A7H1H_RS03710 or A7H1H_RS03375 or A7H1H_RS02410 or A7H1H_RS06385
   MetaNetX MNXR46338

4. Hydrolysis of L-alanylglycine (ALAGLY1c), EC 3.4.11.23
   L-alanylglycine + Water <=> L-alanine + Glycine  (cytosol)
   Genes: A7H1H_RS03710 or A7H1H_RS03375 or A7H1H_RS02410 or A7H1H_RS06385
   MetaNetX MNXR63968

5. Hydrolysis of L-alanyl-L-histidine (ALAHIS1c), EC 3.4.11.23
   L-alanyl-L-histidine + Water <=> L-alanine + L-histidine  (cytosol)
   Genes: A7H1H_RS03710 or A7H1H_RS03375 or A7H1H_RS02410 or A7H1H_RS06385
   MetaNetX MNXR63969

6. Hydrolysis of L-alanyl-L-leucine (ALALEU1c), EC 3.4.11.23
   L-alanyl-L-leucine + Water <=> L-alanine + L-leucine  (cytosol)
   Genes: A7H1H_RS03710 or A7H1H_RS03375 or A7H1H_RS02410 or A7H1H_RS06385
   MetaNetX MNXR14387

7. Hydrolysis of L-alanyl-L-threonine (ALATHR1c), EC 3.4.11.23
   L-alanyl-L-threonine + Water <=> L-alanine + L-threonine  (cytosol)
   Genes: A7H1H_RS03710 or A7H1H_RS03375 or A7H1H_RS02410 or A7H1H_RS06385
   MetaNetX MNXR80879

8. Hydrolysis of L-methionyl-L-alanine (METALA1c), EC 3.4.11.23
   Water + L-methionyl-L-alanine <=> L-alanine + L-methionine  (cytosol)
   Genes: A7H1H_RS03710 or A7H1H_RS03375 or A7H1H_RS02410 or A7H1H_RS06385
   MetaNetX MNXR80876

9. Hydrolysis of Glycyl-L-methionine (GLYMET1c), EC 3.4.11.23
   Glycyl-L-methionine + Water <=> Glycine + L-methionine  (cytosol)
   Genes: A7H1H_RS03710 or A7H1H_RS03375 or A7H1H_RS02410 or A7H1H_RS06385
   MetaNetX MNXR63965

10. Hydrolysis of Glycyl-L-asparagine (GLYASN1c), EC 3.4.11.23
   Glycyl-L-asparagine + Water <=> L-asparagine + Glycine  (cytosol)
   Genes: A7H1H_RS03710 or A7H1H_RS03375 or A7H1H_RS02410 or A7H1H_RS06385
   MetaNetX MNXR63971

11. Hydrolysis of Glycyl-L-aspartate (GLYASP1c), EC 3.4.11.23
   Glycyl-L-aspartate + Water <=> L-aspartate + Glycine  (cytosol)
   Genes: A7H1H_RS03710 or A7H1H_RS03375 or A7H1H_RS02410 or A7H1H_RS06385
   MetaNetX MNXR63975

12. Hydrolysis of Glycyl-L-glutamine (GLYGLN1c), EC 3.4.11.23
   Glycyl-L-glutamine + Water <=> L-glutamine + Glycine  (cytosol)
   Genes: A7H1H_RS03710 or A7H1H_RS03375 or A7H1H_RS02410 or A7H1H_RS06385
   MetaNetX MNXR63972

13. Hydrolysis of Glycyl-L-glutamate (GLYGLU1c), EC 3.4.11.23
   Glycyl-L-glutamate + Water <=> L-glutamate + Glycine  (cytosol)
   Genes: A7H1H_RS03710 or A7H1H_RS03375 or A7H1H_RS02410 or A7H1H_RS06385
   MetaNetX MNXR63973

14. Hydrolysis of Glycylleucine (GLYLEUHYDROc), EC 3.4.11.2
   Glycylleucine + Water <=> Glycine + L-leucine  (cytosol)
   Genes: A7H1H_RS03710 or A7H1H_RS03375 or A7H1H_RS02410 or A7H1H_RS06385
   MetaNetX MNXR100349

15. Hydrolysis of Glycylphenylalanine (GLYPHEHYc), EC 3.4.11.2
   Glycylphenylalanine + Water <=> Glycine + L-phenylalanine  (cytosol)
   Genes: A7H1H_RS03710 or A7H1H_RS03375 or A7H1H_RS02410 or A7H1H_RS06385
   MetaNetX MNXR100357

16. Hydrolysis of Prolylglycine (GLYPROPRO1c), EC 3.4.13.18
   Glycylproline + Water <=> Glycine + L-proline  (cytosol)
   Genes: A7H1H_RS03710 or A7H1H_RS03375 or A7H1H_RS02410 or A7H1H_RS06385
   MetaNetX MNXR100360

17. Hydrolysis of Glycyl-L-tyrosine (GLYTYR1c), EC 3.4.11.23
   Glycyl-L-tyrosine + Water <=> Glycine + L-tyrosine  (cytosol)
   Genes: A7H1H_RS03710 or A7H1H_RS03375 or A7H1H_RS02410 or A7H1H_RS06385
   MetaNetX MNXR29607

18. Gly-Cys aminopeptidase (AMPTASEGC)
   Gly-Cys + Water => L-cysteine + Glycine  (cytosol)
   Genes: A7H1H_RS03710 or A7H1H_RS03375 or A7H1H_RS02410 or A7H1H_RS06385
   MetaNetX MNXR29604

Genes: A7H1H_RS03710, A7H1H_RS03375, A7H1H_RS02410, A7H1H_RS06385